Cardiolipin Biosynthesis CL(13:0/15:0/21:0/23:0) (SMP0225996)

Organism: Homo sapiens
Category: Metabolite Pathway / Metabolic

Description:
Cardiolipin (CL) is an important component of the inner mitochondrial membrane where it constitutes about 20% of the total lipid composition. It is essential for the optimal function of numerous enzymes that are involved in mitochondrial energy metabolism (Wikipedia). Cardiolipin biosynthesis occurs mainly in the mitochondria, but there also exists an alternative synthesis route for CDP-diacylglycerol that takes place in the endoplasmic reticulum. This second route may supplement this pathway. All membrane-localized enzymes are coloured dark green in the image. First, dihydroxyacetone phosphate (or glycerone phosphate) from glycolysis is used by the cytosolic enzyme glycerol-3-phosphate dehydrogenase [NAD(+)] to synthesize sn-glycerol 3-phosphate. Second, the mitochondrial outer membrane enzyme glycerol-3-phosphate acyltransferase esterifies an acyl-group to the sn-1 position of sn-glycerol 3-phosphate to form 1-acyl-sn-glycerol 3-phosphate (lysophosphatidic acid or LPA). Third, the enzyme 1-acyl-sn-glycerol-3-phosphate acyltransferase converts LPA into phosphatidic acid (PA or 1,2-diacyl-sn-glycerol 3-phosphate) by esterifying an acyl-group to the sn-2 position of the glycerol backbone. PA is then transferred to the inner mitochondrial membrane to continue cardiolipin synthesis. Fourth, magnesium-dependent phosphatidate cytidylyltransferase catalyzes the conversion of PA into CDP-diacylglycerol. Fifth, CDP-diacylglycerol--glycerol-3-phosphate 3-phosphatidyltransferase synthesizes phosphatidylglycerophosphate (PGP). Sixth, phosphatidylglycerophosphatase and protein-tyrosine phosphatase dephosphorylates PGP to form phosphatidylglycerol (PG). Last, cardiolipin synthase catalyzes the synthesis of cardiolipin by transferring a phosphatidyl group from a second CDP-diacylglycerol to PG. It requires a divalent metal cation cofactor.

References:
PMID 16678169, PMID 21173190, PMID 22409430, PMID 16460752, PMID 24549054, PMID 7772607, PMID 14702039, PMID 17974005